Pathway: Vancomycin resistance - Burkholderia thailandensis H0587
KEGG pathway btz01502
Organism: Burkholderia thailandensis H0587 (Prokaryotes > Bacteria > Betaproteobacteria > Burkholderia)
Genes are placed on KEGG's reference pathway by orthology. The organism may not use every step.
Class: Human Diseases > Drug resistance: antimicrobial

Vancomycin (VCM) is a glycopeptide antibiotic agent that inhibits the synthesis of peptidolgycan in the production of bacterial cell walls. It is active in most Gram-positive bacteria and acts by binding to the D-Ala-D-Ala C-terminus of pentapeptide, thus blocking the addition of subunits to the peptidoglycan backbone. The resistance to VCM was first described among enterococci in the late 1980s in Europe. Subsequently, vancomycin-resistant enteococci (VRE) have been observed in many countries. The genes encoding resistance are carried on plasmids that can tranfer themselves from cell to cell and on tranponsons that can jump from plamids to the chromosome. Up to now, at least six resistance operon types are characterized, namely VanA, VanB, VanC, VanD, VanE and VanG. The VanA and VanB operons are detected on plasmids or in the chromosome, whereas the rest are found in the chromosome. In addition, Streptomyces, which is non-pathogenic, non-glycopeptide-producing actinomycete, also shows high-level resistance to VCM. In Streptomyces, novel genes (vanK and vanJ) are characterized with no counterparts found in the resistance clusters of pathogenic bacteria. The expression of vancomycin resistance pathway is induced by the VanS-VanR two component system, and D-Ala-D-Lac or D-Ala-D-Ser dipsipeptides are formed in place of D-Ala-D-Ala dipeptide. Thus, VCM cannot bind to pentadepsipeptide[D-Lac] or pentadepsipeptide[D-Ser]. The D-Ala-D-Lac variation shows high levels of resistance to VCM, especially in VanA type, wheras the D-Ala-D-Ser variation shows low levels of resistance. The modified pepidoglycan can interact with cross-linking enzymes (PBPs), thus cell wall is successfully formed.

## Genes
  ddpX (BTL_4209): D-alanyl-D-alanine dipeptidase [K08641; EC 3.4.13.22]
  BTL_792: D-alanine--D-alanine ligase family protein [K01921; EC 6.3.2.4]
  alr (BTL_1692): alanine racemase [K01775; EC 5.1.1.1]
  alr (BTL_4479): alanine racemase [K01775; EC 5.1.1.1]
  murF (BTL_786): UDP-N-acetylmuramoyl-tripeptide--D-alanyl-D-alanine ligase family protein [K01929; EC 6.3.2.10]
  mraY (BTL_787): phospho-N-acetylmuramoyl-pentapeptide-transferase [K01000; EC 2.7.8.13]
  murG (BTL_790): undecaprenyldiphospho-muramoylpentapeptide beta-N-acetylglucosaminyltransferase [K02563; EC 2.4.1.227]
